One subsystem of 119602.564 (emmamglass/Bacterial_Pathogens_GENRE_Database), a genome-scale metabolic model of Streptococcus dysgalactiae subsp. equisimilis: 4 reactions and 5 genes.
The model file names no subsystems; reactions are grouped by the subsystem or pathway that their identifiers have in BiGG, VMH, KEGG or MetaCyc, so a group may be only a fragment of its pathway.
Gene identifiers with a prefix, such as abs:AZOBR_p1130155, appear to be sequence matches in KEGG and can belong to other species.

reaction | equation | compartment | EC | gene rule | PMID
4-Glutathionyl Cyclophosphamide Hydrolase | Aldophosphamide + GSH <=> 4-Glutathionyl cyclophosphamide + H2O | cytosol | 2.5.1.18 | abs:AZOBR_p1130155 or sar:SAR0971 or sjp:SJA_C1-19860 or sdg:SDE12394_06760 | -
2-phenyl-1,3-propanediol monocarbamate:NAD+ oxidoreductase | 2-Phenyl-1,3-propanediol monocarbamate + NAD <=> 3-Carbamoyl-2-phenylpropionaldehyde + NADH + H+ | cytosol | 1.1.1.1 | sds:SDEG_0062 | -
4-hydroxy-5-phenyltetrahydro-1,3-oxazin-2-one:NAD+ oxidoreductase | 4-Hydroxy-5-phenyltetrahydro-1,3-oxazin-2-one + NAD => 5-Phenyl-1,3-oxazinane-2,4-dione + NADH + H+ | cytosol | 1.1.1.1 | sds:SDEG_0062 | -
alcophosphamide:NAD+ oxidoreductase | NADH + H+ + Aldophosphamide <=> Alcophosphamide + NAD | cytosol | 1.1.1.1 | sds:SDEG_0062 | -

Genes: abs:AZOBR_p1130155, sar:SAR0971, sjp:SJA_C1-19860, sdg:SDE12394_06760, sds:SDEG_0062

Subsystem: Drug metabolism - cytochrome P450